A KEGG organism pathway
Organism: Prochlorococcus marinus MIT 9313 (Prokaryotes > Bacteria > Cyanobacteriota > Prochlorococcus)
Derived from the reference map by orthology, which does not show that the pathway is active here.

Reaction sequence 1
Step 1: Sulfate => Adenylyl sulfate. ATP + Sulfate <=> Diphosphate + Adenylyl sulfate (R00529, EC 2.7.7.4). Catalysed by sulfate adenylyltransferase: PMT_1799.
Step 2: Adenylyl sulfate => 3'-Phosphoadenylyl sulfate. ATP + Adenylyl sulfate <=> ADP + 3'-Phosphoadenylyl sulfate (R00509, EC 2.7.1.25). Catalysed by adenylylsulfate kinase: PMT_2029.
Step 3: 3'-Phosphoadenylyl sulfate => Sulfite. Thioredoxin + 3'-Phosphoadenylyl sulfate <=> Thioredoxin disulfide + Sulfite + Adenosine 3',5'-bisphosphate (R02021, EC 1.8.4.8). Catalysed by phosphoadenosine phosphosulfate reductase: PMT_1624.
Step 4: Sulfite => Hydrogen sulfide. Hydrogen sulfide + 6 Oxidized ferredoxin + 3 H2O <=> Sulfite + 6 Reduced ferredoxin + 6 H+ (R00859, EC 1.8.7.1). Catalysed by sulfite reductase (ferredoxin): PMT_0579.

The pathway described above: Sulfur cycle - Prochlorococcus marinus MIT 9313
KEGG pathway pmt01320
Class: Pathway map

Modules complete in this genome
- Cysteine biosynthesis, serine => cysteine (M00021)
- Assimilatory sulfate reduction, sulfate => H2S (M00176)
